# Propanoate metabolism - Burkholderia sp. JP2-270
KEGG pathway burk00640
Organism: Burkholderia sp. JP2-270 (Prokaryotes > Bacteria > Betaproteobacteria > Burkholderia)
Genes are placed on KEGG's reference pathway by orthology. The organism may not use every step.
Class: Metabolism > Carbohydrate metabolism

Methylcitrate cycle (module M00982, complete in this genome)
1. Oxaloacetate + Propanoyl-CoA <=> 2-Methylcitrate. 2-Methylcitrate + CoA <=> Propanoyl-CoA + Oxaloacetate + H2O (R00931, EC 2.3.3.5). Catalysed by 2-methylcitrate synthase: DM992_25135.
2. 2-Methylcitrate => 2-Methyl-trans-aconitate. 2-Methylcitrate <=> 2-Methyl-trans-aconitate + H2O (R11263, EC 4.2.1.117). Catalysed by 2-methylcitrate dehydratase (2-methyl-trans-aconitate forming): acnD (DM992_25130).
3. 2-Methyl-trans-aconitate <=> (Z)-But-2-ene-1,2,3-tricarboxylate (R11264, EC 5.3.3.-). Catalysed by 2-methylaconitate isomerase: prpF (DM992_25125).
- Alternative to steps 2-3: 2-Methylcitrate => (Z)-But-2-ene-1,2,3-tricarboxylate. 2-Methylcitrate <=> (Z)-But-2-ene-1,2,3-tricarboxylate + H2O (R04424, EC 4.2.1.79). Catalysed by 2-methylcitrate dehydratase: prpD (DM992_30495), DM992_38765.
4. (Z)-But-2-ene-1,2,3-tricarboxylate <=> (2S,3R)-3-Hydroxybutane-1,2,3-tricarboxylate. (2S,3R)-3-Hydroxybutane-1,2,3-tricarboxylate <=> (Z)-But-2-ene-1,2,3-tricarboxylate + H2O (R04425, EC 4.2.1.99). Catalysed by aconitate hydratase 2 / 2-methylisocitrate dehydratase: acnB (DM992_31265); aconitate hydratase A / 2-methylisocitrate dehydratase: acnA (DM992_30490).
5. (2S,3R)-3-Hydroxybutane-1,2,3-tricarboxylate <=> Succinate. (2S,3R)-3-Hydroxybutane-1,2,3-tricarboxylate <=> Pyruvate + Succinate (R00409, EC 4.1.3.30). Catalysed by isocitrate/methylisocitrate lyase: DM992_10125, DM992_22905; methylisocitrate lyase: DM992_25140.
6. Succinate => Fumarate. Quinone + Succinate <=> Hydroquinone + Fumarate (R02164, EC 1.3.5.1). Catalysed by succinate dehydrogenase flavoprotein subunit: DM992_30530; succinate dehydrogenase iron-sulfur subunit: sdhB (DM992_30535); succinate dehydrogenase cytochrome b subunit: sdhC (DM992_30520); succinate dehydrogenase membrane anchor subunit: sdhD (DM992_30525).
7. Fumarate => (S)-Malate. (S)-Malate <=> Fumarate + H2O (R01082, EC 4.2.1.2). Catalysed by fumarate hydratase, class I: DM992_09130; fumarate hydratase, class II: fumC (DM992_16165), fumC (DM992_40140).
8. (S)-Malate => Oxaloacetate. (S)-Malate + NAD+ <=> Oxaloacetate + NADH + H+ (R00342, EC 1.1.1.37). Catalysed by malate dehydrogenase: DM992_30510. Alternatively: (S)-Malate + Quinone <=> Oxaloacetate + Hydroquinone (R00361, EC 1.1.5.4). Catalysed by malate dehydrogenase (quinone): mqo (DM992_27120).

Further reactions
- Propenoyl-CoA <=> 3-Hydroxypropionyl-CoA. 3-Hydroxypropionyl-CoA <=> Propenoyl-CoA + H2O (R03045, EC 4.2.1.17). Catalysed by enoyl-CoA hydratase: DM992_01340.
- 3-Oxopropanoate => Acetyl-CoA. 3-Oxopropanoate + CoA + NAD+ <=> Acetyl-CoA + CO2 + NADH + H+ (R00705, EC 1.2.1.18, 1.2.1.27). Catalysed by malonate-semialdehyde dehydrogenase (acetylating) / methylmalonate-semialdehyde dehydrogenase: mmsA (DM992_14335), mmsA (DM992_18680), mmsA (DM992_20065), mmsA (DM992_22470).
- 3-Oxopropanoate => Acetyl-CoA. 3-Oxopropanoate + CoA + NADP+ <=> Acetyl-CoA + CO2 + NADPH + H+ (R00706, EC 1.2.1.18). Catalysed by malonate-semialdehyde dehydrogenase (acetylating) / methylmalonate-semialdehyde dehydrogenase: mmsA.
- (R)-Methylmalonyl-CoA <=> Succinyl-CoA (R00833, EC 5.4.99.2). Catalysed by methylmalonyl-CoA mutase: DM992_39190.
- Propanoyl-CoA <=> Propionyladenylate. Propionyladenylate + CoA <=> AMP + Propanoyl-CoA (R00926, EC 6.2.1.1). Catalysed by acetyl-CoA synthetase: acs (DM992_09150), DM992_14910, DM992_22475, acs (DM992_23395), DM992_35330, DM992_39785.
- Propionyladenylate <=> Propanoate. ATP + Propanoate <=> Diphosphate + Propionyladenylate (R01354, EC 6.2.1.1). Catalysed by acetyl-CoA synthetase: acs, DM992_14910, DM992_22475, DM992_35330, DM992_39785.
- Propanoyl phosphate <=> Propanoyl-CoA. Propanoyl-CoA + Orthophosphate <=> Propanoyl phosphate + CoA (R00921, EC 2.3.1.8). Catalysed by phosphate acetyltransferase: DM992_21865.
- Thiamin diphosphate + 2-Oxobutanoate => 2-(alpha-Hydroxypropyl)thiamine diphosphate. 2-Oxobutanoate + Thiamin diphosphate <=> 2-(alpha-Hydroxypropyl)thiamine diphosphate + CO2 (R10996, EC 1.2.4.4). Catalysed by 2-oxoisovalerate dehydrogenase E1 component subunit alpha: DM992_15375; 2-oxoisovalerate dehydrogenase E1 component subunit beta: DM992_15370.
- 2-(alpha-Hydroxypropyl)thiamine diphosphate + Enzyme N6-(lipoyl)lysine <=> Enzyme N6-(S-propyldihydrolipoyl)lysine + Thiamin diphosphate (R10997, EC 1.2.4.4). Catalysed by 2-oxoisovalerate dehydrogenase E1 component subunit alpha: DM992_15375; 2-oxoisovalerate dehydrogenase E1 component subunit beta: DM992_15370.
- Enzyme N6-(S-propyldihydrolipoyl)lysine => Enzyme N6-(dihydrolipoyl)lysine + Propanoyl-CoA. Propanoyl-CoA + Enzyme N6-(dihydrolipoyl)lysine <=> CoA + Enzyme N6-(S-propyldihydrolipoyl)lysine (R10998, EC 2.3.1.168). Catalysed by 2-oxoisovalerate dehydrogenase E2 component (dihydrolipoyl transacylase): DM992_15365.
- Enzyme N6-(dihydrolipoyl)lysine => Enzyme N6-(lipoyl)lysine. Enzyme N6-(dihydrolipoyl)lysine + NAD+ <=> Enzyme N6-(lipoyl)lysine + NADH + H+ (R07618, EC 1.8.1.4). Catalysed by dihydrolipoyl dehydrogenase: lpdA (DM992_09560), lpdA (DM992_13650), lpdA (DM992_15360).
- Propanoate <=> Propanoyl phosphate. ATP + Propanoate <=> ADP + Propanoyl phosphate (R01353, EC 2.7.2.1). Catalysed by acetate kinase: DM992_21860.
- 3-Oxopropanoate <=> beta-Alanine. L-Alanine + 3-Oxopropanoate <=> Pyruvate + beta-Alanine (R00907, EC 2.6.1.18). Catalysed by beta-alanine--pyruvate transaminase: DM992_18685.
- beta-Alanine <=> 3-Oxopropanoate. beta-Alanine + 2-Oxoglutarate <=> 3-Oxopropanoate + L-Glutamate (R00908, EC 2.6.1.19). Catalysed by 4-aminobutyrate aminotransferase: DM992_24465.
- Acetyl-CoA => Malonyl-CoA. ATP + Acetyl-CoA + HCO3- <=> ADP + Orthophosphate + Malonyl-CoA (R00742, EC 6.4.1.2). Catalysed by acetyl-CoA carboxylase, biotin carboxylase subunit: accC (DM992_00980), DM992_41375; acetyl-CoA carboxylase carboxyl transferase subunit alpha: DM992_09875; acetyl-CoA carboxylase carboxyl transferase subunit beta: DM992_30690; acetyl-CoA carboxylase biotin carboxyl carrier protein: DM992_00975, DM992_41380.
- (S)-Methylmalonyl-CoA => Propanoyl-CoA. (S)-Methylmalonyl-CoA <=> Propanoyl-CoA + CO2 (R00923, EC 4.1.1.-). Catalysed by methylmalonyl-CoA decarboxylase: DM992_16980.
- (S)-Methylmalonate semialdehyde => Propanoyl-CoA. (S)-Methylmalonate semialdehyde + CoA + NAD+ <=> Propanoyl-CoA + CO2 + NADH + H+ (R00935, EC 1.2.1.27). Catalysed by malonate-semialdehyde dehydrogenase (acetylating) / methylmalonate-semialdehyde dehydrogenase: mmsA.
- Succinate <=> Succinyl-CoA. ATP + Succinate + CoA <=> ADP + Orthophosphate + Succinyl-CoA (R00405, EC 6.2.1.5). Catalysed by succinyl-CoA synthetase alpha subunit: DM992_06745; succinyl-CoA synthetase beta subunit: DM992_06740.
- Glycerone phosphate => Methylglyoxal. Glycerone phosphate <=> Methylglyoxal + Orthophosphate (R01016, EC 4.2.3.3). Catalysed by methylglyoxal synthase: DM992_08595.

Compounds on the reference map, across all species
Acetyl-CoA; Oxaloacetate; Succinate; Thiamin diphosphate; Malonyl-CoA; Succinyl-CoA; beta-Alanine; Propanoyl-CoA; 2-Oxobutanoate; Glycerone phosphate; Propanoate; (S)-Lactate; 3-Oxopropanoate; (S)-Lactaldehyde; Propanal; Acrylic acid; Methylglyoxal; Propane-1,2-diol; (S)-Methylmalonyl-CoA; Propynoate; Lactoyl-CoA; Propenoyl-CoA; 3-Hydroxypropanoate; (R)-Methylmalonyl-CoA; Methylmalonate; 2-Methylcitrate; beta-Alanyl-CoA; Propanoyl phosphate; (Z)-But-2-ene-1,2,3-tricarboxylate; (2S,3R)-3-Hydroxybutane-1,2,3-tricarboxylate; Hydroxyacetone; 3-Hydroxypropionyl-CoA; Propane-1-ol; Propionyladenylate; 2-Hydroxybutanoic acid; 3-Oxopropionyl-CoA; (S)-Methylmalonate semialdehyde; Enzyme N6-(lipoyl)lysine; Enzyme N6-(dihydrolipoyl)lysine; 2-(alpha-Hydroxypropyl)thiamine diphosphate; Enzyme N6-(S-propyldihydrolipoyl)lysine; 2-Methyl-trans-aconitate

Modules complete in this genome
- Methylcitrate cycle (M00982)

Related pathways
- Glycolysis / Gluconeogenesis; Citrate cycle (TCA cycle); Glycine, serine and threonine metabolism; Cysteine and methionine metabolism; Valine, leucine and isoleucine degradation; beta-Alanine metabolism; Pyruvate metabolism; C5-Branched dibasic acid metabolism; Pantothenate and CoA biosynthesis
